One subsystem of Pantoea.dispersa_13_model (LanCong07/maize), a genome-scale metabolic model of Pantoea dispersa: 5 reactions.
The model file names no subsystems; reactions are grouped by the subsystem or pathway that their identifiers have in BiGG, VMH, KEGG or MetaCyc, so a group may be only a fragment of its pathway.

reaction | equation | compartment | EC | gene rule | PMID
2-acyl-glycerophospho-ethanolamine acyltransferase (n-C14:0) | 2-Acyl-sn-glycero-3-phosphoethanolamine (n-C14:0) + ATP + Tetradecanoate (n-C14:0) => AMP + Phosphatidylethanolamine (ditetradecanoyl, n-C14:0) + Diphosphate | cytosol | - | - | -
2-acyl-glycerophospho-ethanolamine acyltransferase (n-C16:0) | 2-Acyl-sn-glycero-3-phosphoethanolamine (n-C16:0) + ATP + Hexadecanoate (n-C16:0) => AMP + Phosphatidylethanolamine (dihexadecanoyl, n-C16:0) + Diphosphate | cytosol | 2.3.1.40 | - | -
Phospholipase A1 (phosphatidylethanolamine, n-C14:0) (periplasm) | H2O + Phosphatidylethanolamine (ditetradecanoyl, n-C14:0) => 2-Acyl-sn-glycero-3-phosphoethanolamine (n-C14:0) + H+ + Tetradecanoate (n-C14:0) | periplasm | - | - | -
Phospholipase A1 (phosphatidylethanolamine, n-C16:0) (periplasm) | H2O + Phosphatidylethanolamine (dihexadecanoyl, n-C16:0) => 2-Acyl-sn-glycero-3-phosphoethanolamine (n-C16:0) + H+ + Hexadecanoate (n-C16:0) | periplasm | 3.1.1.32 | - | -
Sulfite reductase | 5 H+ + 3 NADH + Sulfite => 3 H2O + Hydrogen sulfide + 3 NAD+ | cytosol | - | - | -

Subsystem: Glycerophospholipid metabolism